Phenylalanine metabolism in Gardnerella vaginalis
Subsystem of 2702.441 (emmamglass/bacterialvaginosis_interactions), a genome-scale metabolic model of Gardnerella vaginalis. It holds 6 reactions and 10 genes.
The model file names no subsystems; reactions are grouped by the subsystem or pathway that their identifiers have in BiGG, VMH, KEGG or MetaCyc, so a group may be only a fragment of its pathway.
Gene identifiers with a prefix, such as spe:Spro_3206, appear to be sequence matches in KEGG and can belong to other species.

reaction | equation | compartment | EC | gene rule | PMID
N-Benzoylglycine amidohydrolase | Hippurate + H2O <-> Glycine + Benzoate | cytosol | 3.5.1.32 | spe:Spro_3206 | -
Phenylpyruvate keto-enol-isomerase | Phenylpyruvate <-> enol-Phenylpyruvate | cytosol | 5.3.2.1 | nop:Nos7524_1812 | -
Acetaldehyde Dehydrogenase (Acetylating) | Acetaldehyde + NAD + CoA <-> NADH + Acetyl-CoA + H+ | cytosol | 1.2.1.10 | gvg:HMPREF0421_21285 | -
2-phenylacetamide amidohydrolase | 2-Phenylacetamide + H2O + H+ <-> PACT + NH3 | cytosol | 3.5.1.4 | lagg:B0E33_10030 or vei:Veis_0353 | -
Phenylacetate-Coa Ligase | ATP + CoA + PACT -> Phenylacetyl-CoA + PPi + AMP + 2 H+ | cytosol | 6.2.1.30 | dwd:DSCW_47150 or dalk:DSCA_28400 or dov:DSCO28_35770 | -
Phenylalanine Transaminase | L-Glutamate + Phenylpyruvate <-> 2-Oxoglutarate + L-Phenylalanine | cytosol | 2.6.1.1, 2.6.1.5, 2.6.1.57 | gvh:HMPREF9231_1230 or gvg:HMPREF0421_21299 | -